ROS detoxification in Acinetobacter baumannii AB0057
Subsystem of AGORA2 Acinetobacter baumannii AB0057, a genome-scale metabolic model of Acinetobacter baumannii AB0057, version 2.01. It holds 3 reactions and 8 genes.

1. Superoxide Dismutase, EC 1.15.1.1
   2 H+ + 2 superoxide => Hydrogen peroxide + O2  (cytosol)
   Genes: g.1744.peg.1199 or g.1744.peg.2073

2. hydrogen peroxide reductase (thioredoxin), EC 1.11.1.7
   Hydrogen peroxide + Reduced thioredoxin => 2 H2O + Oxidized thioredoxin  (cytosol)
   Genes: g.1744.peg.3454 or g.1744.peg.2856

3. Hydrogen-Peroxide:Hydrogen-Peroxide Oxidoreductase Ec:1.11.1.6
   2 Hydrogen peroxide => 2 H2O + O2  (cytosol)
   Genes: (g.1744.peg.1824 or g.1744.peg.275 or g.1744.peg.709 or g.1744.peg.3177) or (g.1744.peg.275 or g.1744.peg.709 or g.1744.peg.3177 or g.1744.peg.1824)